One subsystem of 598 (SBRG/Pseudomonas_putida_GEMs), a genome-scale metabolic model of an organism or community that the file does not name: 4 reactions and 5 genes.
The model file names no subsystems; reactions are grouped by the subsystem or pathway that their identifiers have in BiGG, VMH, KEGG or MetaCyc, so a group may be only a fragment of its pathway.

1. Aminoacetaldehyde CO2 ligase spontaneous reaction
   2-Aminomalonate semialdehyde + H+ => Aminoacetaldehyde + CO2  (cytosol)
   Genes: PP_s0001

2. 2 Oxobutanoate dehydrogenase cytosolic, EC 1.2.7.2
   2-Oxobutanoate + CoA + NAD+ => CO2 + NADH + Propanoyl-CoA  (cytosol)

3. Glycine dehydrogenase (decarboxylating), EC 1.4.4.2
   Glycine + Lipoylprotein S2X => S Aminomethyldihydrolipoylprotein + CO2  (mitochondrion)
   Genes: 12633_05317

4. L-serine ammonia-lyase, EC 4.3.1.15, 4.3.1.17, 4.3.1.19
   L-Serine => H+ + Ammonia + Pyruvate  (cytosol)
   Genes: 12633_01015 or 12633_02838 or 12633_00327
   Rhea http://identifiers.org/rhea/19169, http://identifiers.org/rhea/19170

Genes: PP_s0001, 12633_05317, 12633_01015, 12633_02838, 12633_00327

Subsystem: Glycine, serine and threonine metabolism